A KEGG organism pathway
Organism: Sphingopyxis sp. YF1 (Prokaryotes > Bacteria > Alphaproteobacteria > Sphingopyxis)
Projected from a reference pathway through KEGG orthologs, so not all of it need apply to this organism.

Reaction sequence 1 (genes listed for only part of it)
Step 1: L-Aspartate => 4-Phospho-L-aspartate. ATP + L-Aspartate <=> ADP + 4-Phospho-L-aspartate (R00480, EC 2.7.2.4). Catalysed by aspartate kinase: EAO27_13010.
Step 2: 4-Phospho-L-aspartate => L-Aspartate 4-semialdehyde. L-Aspartate 4-semialdehyde + Orthophosphate + NADP+ <=> 4-Phospho-L-aspartate + NADPH + H+ (R02291, EC 1.2.1.11). Catalysed by aspartate-semialdehyde dehydrogenase: EAO27_15410.
Step 3: L-Aspartate 4-semialdehyde <=> L-Homoserine. L-Homoserine + NAD+ <=> L-Aspartate 4-semialdehyde + NADH + H+ (R01773, EC 1.1.1.3). Catalysed by homoserine dehydrogenase: EAO27_19785. Alternatively: L-Homoserine + NADP+ <=> L-Aspartate 4-semialdehyde + NADPH + H+ (R01775, EC 1.1.1.3). Catalysed by homoserine dehydrogenase: EAO27_19785.
Step 4: L-Homoserine <=> O-Succinyl-L-homoserine. Succinyl-CoA + L-Homoserine <=> CoA + O-Succinyl-L-homoserine (R01777, EC 2.3.1.46). Catalysed by homoserine O-acetyltransferase/O-succinyltransferase: EAO27_10525, EAO27_18160.
Step 5: O-Succinyl-L-homoserine => L-Cystathionine. Reaction R03260. No gene is listed for this step.
Step 6: From the product of step 3: L-Homoserine => O-Phospho-L-homoserine. Reaction R01771. No gene is listed for this step.
Step 7: O-Phospho-L-homoserine => L-Cystathionine. Reaction R13363. No gene is listed for this step.
Step 8: L-Cystathionine => L-Homocysteine. L-Cystathionine + H2O <=> L-Homocysteine + Ammonia + Pyruvate (R01286, EC 4.4.1.13). Catalysed by cysteine-S-conjugate beta-lyase: metC (EAO27_07450), metC (EAO27_16595).
Step 9: L-Homocysteine => L-Methionine. 5-Methyltetrahydrofolate + L-Homocysteine <=> Tetrahydrofolate + L-Methionine (R00946, EC 2.1.1.13). Catalysed by 5-methyltetrahydrofolate--homocysteine methyltransferase: metH (EAO27_14355), EAO27_14365. Alternatively: 5-Methyltetrahydropteroyltri-L-glutamate + L-Homocysteine <=> Tetrahydropteroyltri-L-glutamate + L-Methionine (R04405, EC 2.1.1.14). Catalysed by 5-methyltetrahydropteroyltriglutamate--homocysteine methyltransferase: EAO27_09120.

Reaction sequence 2 (genes listed for only part of it)
Step 1: L-Methionine => S-Adenosyl-L-methionine. Orthophosphate + Diphosphate + S-Adenosyl-L-methionine <=> ATP + L-Methionine + H2O (R00177, EC 2.5.1.6). Catalysed by S-adenosylmethionine synthetase: EAO27_00940.
Step 2: S-Adenosyl-L-methionine => S-Adenosyl-L-homocysteine. S-Adenosyl-L-methionine + DNA cytosine <=> S-Adenosyl-L-homocysteine + 5-Methylcytosine in DNA (R04858, EC 2.1.1.37). Catalysed by DNA (cytosine-5)-methyltransferase 1: EAO27_14215.
Step 3: S-Adenosyl-L-homocysteine => L-Homocysteine. S-Adenosyl-L-homocysteine + H2O <=> Adenosine + L-Homocysteine (R00192, EC 3.13.2.1). Catalysed by adenosylhomocysteinase: EAO27_15370.
Step 4: L-Serine + L-Homocysteine => L-Cystathionine. Reaction R01290. No gene is listed for this step.

Further reactions
* 5'-Methylthioadenosine => 5-Methylthio-D-ribose. 5'-Methylthioadenosine + H2O <=> Adenine + 5-Methylthio-D-ribose (R01401, EC 3.2.2.9). Catalysed by adenosylhomocysteine nucleosidase: EAO27_15950.
* 5'-Methylthioadenosine => S-Methyl-5-thio-D-ribose 1-phosphate. 5'-Methylthioadenosine + Orthophosphate <=> Adenine + S-Methyl-5-thio-D-ribose 1-phosphate (R01402, EC 2.4.2.28). Catalysed by purine-nucleoside/S-methyl-5'-thioadenosine phosphorylase / adenosine deaminase: pgeF (EAO27_12295).
* S-Adenosyl-L-homocysteine => S-Ribosyl-L-homocysteine. S-Adenosyl-L-homocysteine + H2O <=> S-Ribosyl-L-homocysteine + Adenine (R00194, EC 3.2.2.9). Catalysed by adenosylhomocysteine nucleosidase: EAO27_15950.
* L-Serine <=> O-Acetyl-L-serine. L-Serine + Acetyl-CoA <=> O-Acetyl-L-serine + CoA (R00586, EC 2.3.1.30). Catalysed by serine O-acetyltransferase: cysE (EAO27_06480).
* L-Methionine => Methanethiol. L-Methionine + H2O <=> Methanethiol + Ammonia + 2-Oxobutanoate (R00654, EC 4.4.1.11). Catalysed by methionine-gamma-lyase: EAO27_12305.
* Methanethiol => L-Methionine. O-Acetyl-L-homoserine + Methanethiol <=> L-Methionine + Acetate (R00651, EC 2.5.1.49). Catalysed by O-acetylhomoserine (thiol)-lyase: EAO27_09750.
* L-Homoserine => O-Acetyl-L-homoserine. Acetyl-CoA + L-Homoserine <=> CoA + O-Acetyl-L-homoserine (R01776, EC 2.3.1.31). Catalysed by homoserine O-acetyltransferase/O-succinyltransferase: EAO27_10525, EAO27_18160.
* O-Acetyl-L-homoserine => L-Homocysteine. O-Acetyl-L-homoserine + Hydrogen sulfide <=> L-Homocysteine + Acetate (R01287, EC 2.5.1.49). Catalysed by O-acetylhomoserine (thiol)-lyase: EAO27_09750.
* O-Acetyl-L-homoserine => L-Homocysteine. O-Acetyl-L-homoserine + Thiosulfate + Thioredoxin + H+ <=> L-Homocysteine + Sulfite + Thioredoxin disulfide + Acetate (R02026). Catalysed by O-acetylhomoserine (thiol)-lyase: EAO27_09750.
* 2-Oxobutanoate <=> (S)-2-Aminobutanoate. (S)-2-Aminobutanoate + 2-Oxoglutarate <=> 2-Oxobutanoate + L-Glutamate (R10991, EC 2.6.1.42). Catalysed by branched-chain amino acid aminotransferase: EAO27_14300.
* (S)-2-Aminobutanoate => gamma-L-Glutamyl-L-2-aminobutyrate. ATP + L-Glutamate + (S)-2-Aminobutanoate <=> ADP + Orthophosphate + gamma-L-Glutamyl-L-2-aminobutyrate (R10993, EC 6.3.2.2). Catalysed by glutamate---cysteine ligase: EAO27_17015.
* gamma-L-Glutamyl-L-2-aminobutyrate => Ophthalmate. ATP + gamma-L-Glutamyl-L-2-aminobutyrate + Glycine <=> ADP + Orthophosphate + Ophthalmate (R10994, EC 6.3.2.3). Catalysed by glutathione synthase: EAO27_11475.
* O-Succinyl-L-homoserine => L-Homocysteine. O-Succinyl-L-homoserine + Hydrogen sulfide <=> L-Homocysteine + Succinate (R01288, EC 2.5.1.-). Catalysed by O-succinylhomoserine sulfhydrylase: EAO27_08775.
* L-Cysteine <=> Pyruvate. L-Cysteine + H2O <=> Hydrogen sulfide + Pyruvate + Ammonia (R00782, EC 4.4.1.13). Catalysed by cysteine-S-conjugate beta-lyase: metC.
* 3-Sulfino-L-alanine => 3-Sulfinylpyruvate. 3-Sulfino-L-alanine + 2-Oxoglutarate <=> 3-Sulfinylpyruvate + L-Glutamate (R02619, EC 2.6.1.1). Catalysed by aspartate aminotransferase: EAO27_01145, EAO27_13855.
* Mercaptopyruvate => Pyruvate. Mercaptopyruvate + Thioredoxin <=> Hydrogen sulfide + Pyruvate + Thioredoxin disulfide (R03105, EC 2.8.1.2). Catalysed by thiosulfate/3-mercaptopyruvate sulfurtransferase: EAO27_16605.
* L-Cysteine <=> Mercaptopyruvate. L-Cysteine + 2-Oxoglutarate <=> Mercaptopyruvate + Glutamate (R00896, EC 2.6.1.1). Catalysed by aspartate aminotransferase: EAO27_01145, EAO27_13855.
* L-Cysteate <=> 3-Sulfopyruvate. L-Cysteate + 2-Oxoglutarate <=> 3-Sulfopyruvate + L-Glutamate (R02433, EC 2.6.1.1). Catalysed by aspartate aminotransferase: EAO27_01145, EAO27_13855.
* L-Cystine => Thiocysteine. L-Cystine + H2O <=> Pyruvate + Ammonia + Thiocysteine (R02408, EC 4.4.1.13). Catalysed by cysteine-S-conjugate beta-lyase: metC.
* L-Serine => Dehydroalanine. L-Serine <=> Dehydroalanine + H2O (R00590, EC 4.3.1.17). Catalysed by L-serine dehydratase: EAO27_13315.
* O-Phospho-L-serine <=> 3-Phosphonooxypyruvate. O-Phospho-L-serine + 2-Oxoglutarate <=> 3-Phosphonooxypyruvate + L-Glutamate (R04173, EC 2.6.1.52). Catalysed by phosphoserine aminotransferase: EAO27_12105.
* 3-Phosphonooxypyruvate <=> 3-Phospho-D-glycerate. 3-Phospho-D-glycerate + NAD+ <=> 3-Phosphonooxypyruvate + NADH + H+ (R01513, EC 1.1.1.95). Catalysed by D-3-phosphoglycerate dehydrogenase / 2-oxoglutarate reductase: EAO27_12110.
* L-Methionine S-oxide => L-Methionine. L-Methionine + Thioredoxin disulfide + H2O <=> L-Methionine S-oxide + Thioredoxin (R02025, EC 1.8.4.14). Catalysed by L-methionine (R)-S-oxide reductase: EAO27_15065.
* (2R)-3-Sulfolactate <=> 3-Sulfopyruvate. (2R)-3-Sulfolactate + NAD+ <=> 3-Sulfopyruvate + NADH + H+ (R07136, EC 1.1.1.37). Catalysed by malate dehydrogenase: mdh (EAO27_02250).

Other genes on the map
* EAO27_03805: cysteine synthase
* cysK (EAO27_09095): (GenBank) cysteine synthase

This pathway is Cysteine and methionine metabolism - Sphingopyxis sp. YF1.
KEGG pathway spyf00270
Class: Metabolism > Amino acid metabolism

Modules complete in this genome
* Cysteine biosynthesis, serine => cysteine (M00021)
